Reactions with no subsystem in Kitasatospora setae KM-6054 (part 1 of 3)
Subsystem of KBase model GCF_000269985.1, a genome-scale metabolic model of Kitasatospora setae KM-6054. It holds 223 reactions and 373 genes.

1. FACOAL160(ISO) (rxn05250_c0), EC 6.2.1.3
   ATP + CoA + fa6 → PPi + AMP + fa6coa  (cytosol)
   Genes: KSE_RS37670 and KSE_RS28785 and KSE_RS38595 and KSE_RS28735 and KSE_RS12625 and KSE_RS34495 and KSE_RS33440 and KSE_RS08250 and KSE_RS16480 and KSE_RS36620 and KSE_RS20855 and KSE_RS01985 and KSE_RS29955 and KSE_RS00255 and KSE_RS29970 and KSE_RS34835 and KSE_RS20920 and KSE_RS33325 and KSE_RS32630 and KSE_RS35785 and KSE_RS00655 and KSE_RS32390 and KSE_RS18855 and KSE_RS07565 and KSE_RS36305 and KSE_RS33300 and KSE_RS11865 and KSE_RS18865 and KSE_RS19675 and KSE_RS13570 and KSE_RS38500 and KSE_RS28800 and KSE_RS37020 and KSE_RS31060 and KSE_RS28780 and KSE_RS31265 and KSE_RS08430 and KSE_RS10670 and KSE_RS12615 and KSE_RS39150 and KSE_RS16475 and KSE_RS03320 and KSE_RS07585 and KSE_RS26715 and KSE_RS00265 and KSE_RS08285 and KSE_RS37680 and KSE_RS38515 and KSE_RS34265 and KSE_RS28775 and KSE_RS32205 and KSE_RS00970 and KSE_RS11140 and KSE_RS06325 and KSE_RS11980 and KSE_RS28435 and KSE_RS36065 and KSE_RS10320 and KSE_RS32180 and KSE_RS09570 and KSE_RS38480 and KSE_RS36310 and KSE_RS13395

2. isohexadecanoyl-1-acylglycerol-3-phosphate O-acyltransferase (rxn10219_c0), EC 2.3.1.51
   fa6coa + 1-isohexadecanoyl-sn-glycerol 3-phosphate → CoA + H+ + 1,2-diisohexadecanoyl-sn-glycerol 3-phosphate  (cytosol)
   Genes: KSE_RS33895 and KSE_RS30985 and KSE_RS25440 and KSE_RS10630 and KSE_RS36935 and KSE_RS08315

3. isohexadecanoyl-phosphatidate cytidylyltransferase (rxn10225_c0), EC 2.7.7.41
   CTP + 1,2-diisohexadecanoyl-sn-glycerol 3-phosphate ⇌ PPi + H+ + CDP-1,2-diisohexadecanoylglycerol  (cytosol)
   Genes: KSE_RS25980

4. isohexadecanoyl-CDPdiacylglycerol-serine O-phosphatidyltransferase (rxn10231_c0), EC 2.7.8.8
   L-Serine + CDP-1,2-diisohexadecanoylglycerol → CMP + 2 H+ + Diisohexadecanoylphosphatidylserine  (cytosol)
   Genes: KSE_RS27920

5. isohexadecanoyl-phosphatidylserine decarboxylase (rxn10237_c0), EC 4.1.1.65
   2 H+ + Diisohexadecanoylphosphatidylserine ⇌ CO2 + Diisohexadecanoylphosphatidylethanolamine  (cytosol)
   Genes: KSE_RS27925

6. isohexadecanoyl-CDPdiacylglycerol:sn-glycerol-3-phosphate 3-phosphatidyltransferase (rxn10264_c0), EC 2.7.8.5
   Glycerol-3-phosphate + CDP-1,2-diisohexadecanoylglycerol ⇌ CMP + Diisohexadecanoylphosphatidylglycerophosphate  (cytosol)
   Genes: KSE_RS07050 and KSE_RS26440 and KSE_RS07510 and KSE_RS08670

7. 14-methyl-pentadecanoyl-ACP:[acyl-carrier-protein] transferase (rxn05456_c0), EC 2.3.1.0
   CoA + 2 H+ + 14-methyl-pentadecanoyl-ACP ⇌ fa6coa + ACP  (cytosol)
   Genes: KSE_RS31980 and KSE_RS14790 and KSE_RS32405 and KSE_RS34905 and KSE_RS34925 and KSE_RS34425 and KSE_RS29905 and KSE_RS36320 and KSE_RS34920 and KSE_RS34870 and KSE_RS13390 and KSE_RS34910 and KSE_RS34915 and KSE_RS36335 and KSE_RS07770 and KSE_RS32400 and KSE_RS34930 and KSE_RS20850 and KSE_RS36500 and KSE_RS32410 and KSE_RS34845 and KSE_RS12220

8. [Acyl-carrier-protein] acetyltransferase (rxn05457_c0)
   CoA + Myristoyl-ACP ⇌ Myristoyl-CoA + ACP  (cytosol)
   Genes: KSE_RS31980 and KSE_RS14790 and KSE_RS32405 and KSE_RS34905 and KSE_RS34925 and KSE_RS34425 and KSE_RS29905 and KSE_RS36320 and KSE_RS34920 and KSE_RS34870 and KSE_RS13390 and KSE_RS34910 and KSE_RS34915 and KSE_RS36335 and KSE_RS07770 and KSE_RS32400 and KSE_RS34930 and KSE_RS20850 and KSE_RS36500 and KSE_RS32410 and KSE_RS34845 and KSE_RS12220

9. myristoyl-1-acylglycerol-3-phosphate O-acyltransferase (rxn10212_c0), EC 2.3.1.51
   H+ + Myristoyl-CoA + 1-tetradecanoyl-sn-glycerol 3-phosphate → CoA + 1,2-ditetradecanoyl-sn-glycerol 3-phosphate  (cytosol)
   Genes: KSE_RS33895 and KSE_RS30985 and KSE_RS25440 and KSE_RS10630 and KSE_RS36935 and KSE_RS08315

10. stearyl-ACP:[acyl-carrier-protein] transferase (rxn05459_c0), EC 2.3.1.3
   CoA + H+ + Octodecanoyl-ACP ⇌ strcoa + ACP  (cytosol)
   Genes: KSE_RS31980 and KSE_RS14790 and KSE_RS32405 and KSE_RS34905 and KSE_RS36320 and KSE_RS34425 and KSE_RS34925 and KSE_RS29905 and KSE_RS34920 and KSE_RS34870 and KSE_RS13390 and KSE_RS34910 and KSE_RS34915 and KSE_RS36335 and KSE_RS07770 and KSE_RS32400 and KSE_RS34930 and KSE_RS20850 and KSE_RS36500 and KSE_RS32410 and KSE_RS34845 and KSE_RS12220

11. stearoyl-1-acylglycerol-3-phosphate O-acyltransferase (rxn10213_c0), EC 2.3.1.51
   H+ + strcoa + 1-octadecanoyl-sn-glycerol 3-phosphate → CoA + 1,2-dioctadecanoyl-sn-glycerol 3-phosphate  (cytosol)
   Genes: KSE_RS33895 and KSE_RS30985 and KSE_RS25440 and KSE_RS10630 and KSE_RS36935 and KSE_RS08315

12. 13-methyl-tetra-decanoyl-ACP:[acyl-carrier-protein] transferase (rxn05453_c0), EC 2.3.1.0
   CoA + 2 H+ + 13-methyl-tetra-decanoyl-ACP ⇌ fa3coa + ACP  (cytosol)
   Genes: KSE_RS31980 and KSE_RS14790 and KSE_RS32405 and KSE_RS34905 and KSE_RS36320 and KSE_RS34425 and KSE_RS29905 and KSE_RS34925 and KSE_RS34920 and KSE_RS34870 and KSE_RS13390 and KSE_RS34910 and KSE_RS34915 and KSE_RS36335 and KSE_RS07770 and KSE_RS32400 and KSE_RS34930 and KSE_RS20850 and KSE_RS36500 and KSE_RS32410 and KSE_RS34845 and KSE_RS12220

13. isopentadecanoyl-1-acylglycerol-3-phosphate O-acyltransferase (rxn10217_c0), EC 2.3.1.51
   fa3coa + 1-isopentadecanoyl-sn-glycerol 3-phosphate → CoA + H+ + 1,2-diisopentadecanoyl-sn-glycerol 3-phosphate  (cytosol)
   Genes: KSE_RS33895 and KSE_RS30985 and KSE_RS25440 and KSE_RS10630 and KSE_RS36935 and KSE_RS08315

14. isopentadecanoyl-phosphatidate cytidylyltransferase (rxn10223_c0), EC 2.7.7.41
   CTP + 1,2-diisopentadecanoyl-sn-glycerol 3-phosphate ⇌ PPi + H+ + CDP-1,2-diisopentadecanoylglycerol  (cytosol)
   Genes: KSE_RS25980

15. isopentadecanoyl-CDPdiacylglycerol:sn-glycerol-3-phosphate 3-phosphatidyltransferase (rxn10262_c0), EC 2.7.8.5
   Glycerol-3-phosphate + CDP-1,2-diisopentadecanoylglycerol ⇌ CMP + Diisopentadecanoylphosphatidylglycerophosphate  (cytosol)
   Genes: KSE_RS07050 and KSE_RS26440 and KSE_RS07510 and KSE_RS08670

16. isopentadecanoyl-CDPdiacylglycerol-serine O-phosphatidyltransferase (rxn10229_c0), EC 2.7.8.8
   L-Serine + CDP-1,2-diisopentadecanoylglycerol → CMP + 2 H+ + Diisopentadecanoylphosphatidylserine  (cytosol)
   Genes: KSE_RS27920

17. isopentadecanoyl-phosphatidylserine decarboxylase (rxn10235_c0), EC 4.1.1.65
   2 H+ + Diisopentadecanoylphosphatidylserine ⇌ CO2 + Diisopentadecanoylphosphatidylethanolamine  (cytosol)
   Genes: KSE_RS27925

18. 2-methylbutanoyl-CoA:[acyl-carrier-protein] transferase (rxn05358_c0), EC 2.3.1.0
   2-Methylbutyryl-CoA + ACP ⇌ CoA + H+ + 2-methylbutyryl-ACP  (cytosol)
   Genes: KSE_RS31980 and KSE_RS14790 and KSE_RS32405 and KSE_RS34905 and KSE_RS36320 and KSE_RS34425 and KSE_RS29905 and KSE_RS34925 and KSE_RS34920 and KSE_RS34870 and KSE_RS13390 and KSE_RS34910 and KSE_RS34915 and KSE_RS36335 and KSE_RS07770 and KSE_RS32400 and KSE_RS34930 and KSE_RS20850 and KSE_RS36500 and KSE_RS32410 and KSE_RS34845 and KSE_RS12220

19. 4-methyl-3-oxo-hexanoyl-ACP:malonyl-[acyl-carrier-protein] C-acyltransferase (decarboxylating) (rxn05359_c0), EC 2.3.1.0
   Malonyl-acyl-carrierprotein- + 2-methylbutyryl-ACP → CO2 + ACP + 4-methyl-3-oxo-hexanoyl-ACP  (cytosol)
   Genes: KSE_RS13445 and KSE_RS19685 and KSE_RS12235 and KSE_RS33310 and KSE_RS20910 and KSE_RS32385 and KSE_RS32190 and KSE_RS13455 and KSE_RS36260 and KSE_RS29435 and KSE_RS32555 and KSE_RS07340 and KSE_RS32620 and KSE_RS29250 and KSE_RS35330 and KSE_RS12225 and KSE_RS36280 and KSE_RS32175 and KSE_RS16325 and KSE_RS33295

20. 2-methylpropionyl-CoA:[acyl-carrier-protein] transferase (rxn05408_c0), EC 2.3.1.0
   Isobutyryl-CoA + ACP ⇌ CoA + H+ + isobutyryl-ACP  (cytosol)
   Genes: KSE_RS31980 and KSE_RS14790 and KSE_RS32405 and KSE_RS34905 and KSE_RS34925 and KSE_RS34425 and KSE_RS29905 and KSE_RS36320 and KSE_RS34920 and KSE_RS34870 and KSE_RS13390 and KSE_RS34910 and KSE_RS34915 and KSE_RS36335 and KSE_RS07770 and KSE_RS32400 and KSE_RS34930 and KSE_RS20850 and KSE_RS36500 and KSE_RS32410 and KSE_RS34845 and KSE_RS12220

21. 2-methylpropionyl-ACP:malonyl-[acyl-carrier-protein] C-acyltransferase (decarboxylating) (rxn05409_c0), EC 2.3.1.0
   Malonyl-acyl-carrierprotein- + isobutyryl-ACP → CO2 + ACP + 4-methyl-3-oxo-pentanoyl-ACP  (cytosol)
   Genes: KSE_RS13455 and KSE_RS19685 and KSE_RS32385 and KSE_RS33310 and KSE_RS36260 and KSE_RS13445 and KSE_RS12235 and KSE_RS32190 and KSE_RS20910 and KSE_RS29435 and KSE_RS32555 and KSE_RS29250 and KSE_RS07340 and KSE_RS32620 and KSE_RS36280 and KSE_RS35330 and KSE_RS12225 and KSE_RS32175 and KSE_RS16325 and KSE_RS33295

22. 14-methyl-hexa-decanoyl-ACP:[acyl-carrier-protein] transferase (rxn05452_c0), EC 2.3.1.0
   CoA + 2 H+ + 14-methyl-hexa-decanoyl-ACP ⇌ fa12coa + ACP  (cytosol)
   Genes: KSE_RS31980 and KSE_RS14790 and KSE_RS32405 and KSE_RS34905 and KSE_RS36320 and KSE_RS34425 and KSE_RS34925 and KSE_RS29905 and KSE_RS34920 and KSE_RS34870 and KSE_RS13390 and KSE_RS34910 and KSE_RS34915 and KSE_RS36335 and KSE_RS07770 and KSE_RS32400 and KSE_RS34930 and KSE_RS20850 and KSE_RS36500 and KSE_RS32410 and KSE_RS34845 and KSE_RS12220

23. anteisoheptadecanoyl-1-acylglycerol-3-phosphate O-acyltransferase (rxn10215_c0), EC 2.3.1.51
   fa12coa + 1-anteisoheptadecanoyl-sn-glycerol 3-phosphate → CoA + H+ + 1,2-dianteisoheptadecanoyl-sn-glycerol 3-phosphate  (cytosol)
   Genes: KSE_RS33895 and KSE_RS30985 and KSE_RS25440 and KSE_RS10630 and KSE_RS36935 and KSE_RS08315

24. anteisoheptadecanoyl-phosphatidate cytidylyltransferase (rxn10221_c0), EC 2.7.7.41
   CTP + 1,2-dianteisoheptadecanoyl-sn-glycerol 3-phosphate ⇌ PPi + H+ + CDP-1,2-dianteisoheptadecanoylglycerol  (cytosol)
   Genes: KSE_RS25980

25. anteisoheptadecanoyl-CDPdiacylglycerol-serine O-phosphatidyltransferase (rxn10227_c0), EC 2.7.8.8
   L-Serine + CDP-1,2-dianteisoheptadecanoylglycerol → CMP + 2 H+ + Dianteisoheptadecanoylphosphatidylserine  (cytosol)
   Genes: KSE_RS27920

26. anteisoheptadecanoyl-phosphatidylserine decarboxylase (rxn10233_c0), EC 4.1.1.65
   2 H+ + Dianteisoheptadecanoylphosphatidylserine ⇌ CO2 + Dianteisoheptadecanoylphosphatidylethanolamine  (cytosol)
   Genes: KSE_RS27925

27. GramNegativeBiomass auto biomass (bio1_biomass)
   35.5403 H2O + 40.1102 ATP + 0.00309647 NAD + 0.00309647 NADP + 0.00309647 CoA + 0.00309647 FAD + 0.00309647 Pyridoxal phosphate + 0.00309647 S-Adenosyl-L-methionine + 0.219088 L-Glutamate + 0.00309647 Heme + 0.00309647 Mn2+ + 0.50987 Glycine + 0.00309647 Zn2+ + 0.427934 L-Alanine + 0.135407 GTP + 0.285438 L-Lysine + 0.200831 L-Aspartate + 0.00309647 GSH + 0.00309647 Sulfate + 0.246697 L-Arginine + 0.0841036 CTP + 0.219088 L-Glutamine + 0.179456 L-Serine + 0.00309647 TPP + 0.00309647 Cu2+ + 0.127801 L-Methionine + 0.0908319 UTP + 0.00309647 Ca2+ + 0.0472019 L-Tryptophan + 0.154519 L-Phenylalanine + 0.120677 L-Tyrosine + 0.0761465 L-Cysteine + 0.00309647 Tetrahydrofolate + 0.00309647 Cl- + 0.375389 L-Leucine + 0.0082646 dATP + 0.00309647 Putrescine + 0.0792636 L-Histidine + 0.184355 L-Proline + 0.200831 L-Asparagine + 0.00309647 Co2+ + 0.352233 L-Valine + 0.211073 L-Threonine + 0.00309647 Calomide + 0.00309647 10-Formyltetrahydrofolate + 0.00309647 K+ + 0.00309647 Riboflavin + 0.0237687 dGTP + 0.00309647 Mg + 0.00309647 Spermidine + 0.241799 L-Isoleucine + 0.00309647 5-Methyltetrahydrofolate + 0.0237687 dCTP + 0.0082646 TTP + 0.00309647 Siroheme + 0.0250106 Bactoprenyl diphosphate + 0.00309647 Fe2+ + 0.00309647 fe3 + 0.00309647 ACP + 0.00309647 2-Demethylmenaquinone 8 + 0.0250106 core oligosaccharide lipid A + 0.00309647 Menaquinone 8 + 0.010648 phosphatidylethanolamine dioctadecanoyl + 0.010648 Phosphatidylglycerol dioctadecanoyl + 0.00309647 Ubiquinone-8 + 0.0250106 Peptidoglycan polymer (n subunits) + 0.010648 Diisoheptadecanoylphosphatidylethanolamine + 0.010648 Dianteisoheptadecanoylphosphatidylethanolamine + 0.010648 Diisoheptadecanoylphosphatidylglycerol + 0.010648 Dianteisoheptadecanoylphosphatidylglycerol + 0.010648 Stearoylcardiolipin (B. subtilis) + 0.010648 Isoheptadecanoylcardiolipin (B. subtilis) + 0.010648 Anteisoheptadecanoylcardiolipin (B. subtilis) + Protein biosynthesis + DNA replication + RNA transcription → 40 ADP + 39.9969 Phosphate + 0.484585 PPi + 40 H+ + 0.00309647 Dimethylbenzimidazole + 0.00309647 Cobinamide + Biomass + 0.00309647 apo-ACP + 0.0250106 Peptidoglycan polymer (n-1 subunits)  (cytosol)

28. Teichoic acid (glucose substituted) export (rxn10195_c0), EC 3.6.3.40
   Prenol-45n teichoic acid-glucose substituted + Peptidoglycan polymer (n-1 subunits) ⇌ H+ + Undecaprenylphosphate + glycerol teichoic acid (n=45), linked, glucose substituted  (cytosol)
   Genes: KSE_RS08655

29. Teichoic acid (unsubstituted) export (rxn10194_c0), EC 3.6.3.40
   Prenol-45n teichoic acid + Peptidoglycan polymer (n-1 subunits) ⇌ H+ + Undecaprenylphosphate + glycerol teichoic acid (n=45), linked, unsubstituted  (cytosol)
   Genes: KSE_RS08655

30. Teichoic acid (D-alanine substituted) export (rxn10196_c0), EC 3.6.3.40
   Prenol-45n teichoic acid-alanine substituted + Peptidoglycan polymer (n-1 subunits) ⇌ H+ + Undecaprenylphosphate + glycerol teichoic acid (n=45), linked, D-ala substituted  (cytosol)
   Genes: KSE_RS08655

31. Peptidoglycan subunit synthesis (rxn10199_c0)
   Undecaprenyl-diphospho-N-acetylmuramoyl--N-acetylglucosamine-L-ala-D-glu-meso-2-6-diaminopimeloyl-D-ala-D-ala + Peptidoglycan polymer (n-1 subunits) ⇌ Bactoprenyl diphosphate + Peptidoglycan polymer (n subunits)  (cytosol)
   Genes: KSE_RS17970 and KSE_RS13660 and KSE_RS19230 and KSE_RS29620

32. anteisoheptadecanoyl-CDPdiacylglycerol:sn-glycerol-3-phosphate 3-phosphatidyltransferase (rxn10260_c0), EC 2.7.8.5
   Glycerol-3-phosphate + CDP-1,2-dianteisoheptadecanoylglycerol ⇌ CMP + Dianteisoheptadecanoylphosphatidylglycerophosphate  (cytosol)
   Genes: KSE_RS07050 and KSE_RS26440 and KSE_RS07510 and KSE_RS08670

33. anteisoheptadecanoyl-Phosphatidylglycerophosphate phosphohydrolase (rxn10266_c0), EC 3.1.3.27
   H2O + Dianteisoheptadecanoylphosphatidylglycerophosphate → Phosphate + H+ + Dianteisoheptadecanoylphosphatidylglycerol  (cytosol)

34. anteisoheptadecanoyl-cardiolipin synthase (rxn10338_c0)
   2 Dianteisoheptadecanoylphosphatidylglycerol ⇌ Glycerol + Anteisoheptadecanoylcardiolipin (B. subtilis)  (cytosol)
   Genes: KSE_RS02505

35. stearoyl-cardiolipin synthase (rxn10336_c0)
   2 Phosphatidylglycerol dioctadecanoyl ⇌ Glycerol + Stearoylcardiolipin (B. subtilis)  (cytosol)
   Genes: KSE_RS02505

36. isoheptadecanoyl-cardiolipin synthase (rxn10337_c0)
   2 Diisoheptadecanoylphosphatidylglycerol ⇌ Glycerol + Isoheptadecanoylcardiolipin (B. subtilis)  (cytosol)
   Genes: KSE_RS02505

37. myristoyl-cardiolipin synthase (rxn10335_c0)
   2 Phosphatidylglycerol ditetradecanoyl ⇌ Glycerol + Myristoylcardiolipin (B. subtilis)  (cytosol)
   Genes: KSE_RS02505

38. isohexadecanoyl-cardiolipin synthase (rxn10342_c0)
   2 Diisohexadecanoylphosphatidylglycerol ⇌ Glycerol + Isohexadecanoylcardiolipin (B. subtilis)  (cytosol)
   Genes: KSE_RS02505

39. isopentadecanoyl-cardiolipin synthase (rxn10340_c0)
   2 Diisopentadecanoylphosphatidylglycerol ⇌ Glycerol + Isopentadecanoylcardiolipin (B. subtilis)  (cytosol)
   Genes: KSE_RS02505

40. palmitoyl-cardiolipin synthase (rxn10334_c0)
   2 Phosphatidylglycerol dihexadecanoyl ⇌ Glycerol + Palmitoylcardiolipin (B. subtilis)  (cytosol)
   Genes: KSE_RS02505

41. isotetradecanoyl-cardiolipin synthase (rxn10339_c0)
   2 Diisotetradecanoylphosphatidylglycerol ⇌ Glycerol + Isotetradecanoylcardiolipin (B. subtilis)  (cytosol)
   Genes: KSE_RS02505

42. anteisopentadecanoyl-cardiolipin synthase (rxn10341_c0)
   2 Dianteisopentadecanoylphosphatidylglycerol ⇌ Glycerol + Anteisopentadecanoylcardiolipin (B. subtilis)  (cytosol)
   Genes: KSE_RS02505

43. anteisoheptadecanoyl-glycerol-3-phosphate O-acyltransferase (rxn10206_c0), EC 2.3.1.15
   Glycerol-3-phosphate + fa12coa → CoA + 1-anteisoheptadecanoyl-sn-glycerol 3-phosphate  (cytosol)

44. 12-methyl-tetra-decanoyl-ACP:[acyl-carrier-protein] transferase (rxn05451_c0), EC 2.3.1.0
   CoA + 2 H+ + 12-methyl-tetra-decanoyl-ACP ⇌ fa4coa + ACP  (cytosol)
   Genes: KSE_RS31980 and KSE_RS14790 and KSE_RS32405 and KSE_RS34905 and KSE_RS34925 and KSE_RS34425 and KSE_RS29905 and KSE_RS36320 and KSE_RS34920 and KSE_RS34870 and KSE_RS13390 and KSE_RS34910 and KSE_RS34915 and KSE_RS36335 and KSE_RS07770 and KSE_RS32400 and KSE_RS34930 and KSE_RS20850 and KSE_RS36500 and KSE_RS32410 and KSE_RS34845 and KSE_RS12220

45. anteisopentadecanoyl-1-acylglycerol-3-phosphate O-acyltransferase (rxn10218_c0), EC 2.3.1.51
   fa4coa + 1-anteisopentadecanoyl-sn-glycerol 3-phosphate → CoA + H+ + 1,2-dianteisopentadecanoyl-sn-glycerol 3-phosphate  (cytosol)
   Genes: KSE_RS33895 and KSE_RS30985 and KSE_RS25440 and KSE_RS10630 and KSE_RS36935 and KSE_RS08315

46. anteisopentadecanoyl-phosphatidate cytidylyltransferase (rxn10224_c0), EC 2.7.7.41
   CTP + 1,2-dianteisopentadecanoyl-sn-glycerol 3-phosphate ⇌ PPi + H+ + CDP-1,2-dianteisopentadecanoylglycerol  (cytosol)
   Genes: KSE_RS25980

47. anteisopentadecanoyl-CDPdiacylglycerol-serine O-phosphatidyltransferase (rxn10230_c0), EC 2.7.8.8
   L-Serine + CDP-1,2-dianteisopentadecanoylglycerol → CMP + 2 H+ + Dianteisopentadecanoylphosphatidylserine  (cytosol)
   Genes: KSE_RS27920

48. anteisopentadecanoyl-phosphatidylserine decarboxylase (rxn10236_c0), EC 4.1.1.65
   2 H+ + Dianteisopentadecanoylphosphatidylserine ⇌ CO2 + Dianteisopentadecanoylphosphatidylethanolamine  (cytosol)
   Genes: KSE_RS27925

49. anteisopentadecanoyl-CDPdiacylglycerol:sn-glycerol-3-phosphate 3-phosphatidyltransferase (rxn10263_c0), EC 2.7.8.5
   Glycerol-3-phosphate + CDP-1,2-dianteisopentadecanoylglycerol ⇌ CMP + Dianteisopentadecanoylphosphatidylglycerophosphate  (cytosol)
   Genes: KSE_RS07050 and KSE_RS26440 and KSE_RS07510 and KSE_RS08670

50. 12-methyl-tridecanoyl-ACP:[acyl-carrier-protein] transferase (rxn05455_c0), EC 2.3.1.0
   CoA + 2 H+ + 12-methyl-tridecanoyl-ACP ⇌ fa1coa + ACP  (cytosol)
   Genes: KSE_RS31980 and KSE_RS14790 and KSE_RS32405 and KSE_RS34905 and KSE_RS34925 and KSE_RS36320 and KSE_RS29905 and KSE_RS34425 and KSE_RS34920 and KSE_RS34870 and KSE_RS13390 and KSE_RS34910 and KSE_RS34915 and KSE_RS36335 and KSE_RS07770 and KSE_RS32400 and KSE_RS34930 and KSE_RS20850 and KSE_RS36500 and KSE_RS32410 and KSE_RS34845 and KSE_RS12220

51. isotetradecanoyl-1-acylglycerol-3-phosphate O-acyltransferase (rxn10216_c0), EC 2.3.1.51
   fa1coa + 1-isotetradecanoyl-sn-glycerol 3-phosphate → CoA + H+ + 1,2-diisotetradecanoyl-sn-glycerol 3-phosphate  (cytosol)
   Genes: KSE_RS33895 and KSE_RS30985 and KSE_RS25440 and KSE_RS10630 and KSE_RS36935 and KSE_RS08315

52. isotetradecanoyl-phosphatidate cytidylyltransferase (rxn10222_c0), EC 2.7.7.41
   CTP + 1,2-diisotetradecanoyl-sn-glycerol 3-phosphate ⇌ PPi + H+ + CDP-1,2-diisotetradecanoylglycerol  (cytosol)
   Genes: KSE_RS25980

53. isotetradecanoyl-CDPdiacylglycerol-serine O-phosphatidyltransferase (rxn10228_c0), EC 2.7.8.8
   L-Serine + CDP-1,2-diisotetradecanoylglycerol → CMP + 2 H+ + Diisotetradecanoylphosphatidylserine  (cytosol)
   Genes: KSE_RS27920

54. isotetradecanoyl-phosphatidylserine decarboxylase (rxn10234_c0), EC 4.1.1.65
   2 H+ + Diisotetradecanoylphosphatidylserine ⇌ CO2 + Diisotetradecanoylphosphatidylethanolamine  (cytosol)
   Genes: KSE_RS27925

55. isotetradecanoyl-CDPdiacylglycerol:sn-glycerol-3-phosphate 3-phosphatidyltransferase (rxn10261_c0), EC 2.7.8.5
   Glycerol-3-phosphate + CDP-1,2-diisotetradecanoylglycerol ⇌ CMP + Diisotetradecanoylphosphatidylglycerophosphate  (cytosol)
   Genes: KSE_RS07050 and KSE_RS26440 and KSE_RS07510 and KSE_RS08670

56. 15-methyl-hexa-decanoyl-ACP:[acyl-carrier-protein] transferase (rxn05454_c0), EC 2.3.1.0
   CoA + 2 H+ + 15-methyl-hexa-decanoyl-ACP ⇌ fa11coa + ACP  (cytosol)
   Genes: KSE_RS31980 and KSE_RS14790 and KSE_RS32405 and KSE_RS34905 and KSE_RS36320 and KSE_RS34425 and KSE_RS29905 and KSE_RS34925 and KSE_RS34920 and KSE_RS34870 and KSE_RS13390 and KSE_RS34910 and KSE_RS34915 and KSE_RS36335 and KSE_RS07770 and KSE_RS32400 and KSE_RS34930 and KSE_RS20850 and KSE_RS36500 and KSE_RS32410 and KSE_RS34845 and KSE_RS12220

57. isoheptadecanoyl-1-acylglycerol-3-phosphate O-acyltransferase (rxn10214_c0), EC 2.3.1.51
   fa11coa + 1-isoheptadecanoyl-sn-glycerol 3-phosphate → CoA + H+ + 1,2-diisoheptadecanoyl-sn-glycerol 3-phosphate  (cytosol)
   Genes: KSE_RS33895 and KSE_RS30985 and KSE_RS25440 and KSE_RS10630 and KSE_RS36935 and KSE_RS08315

58. isoheptadecanoyl-phosphatidate cytidylyltransferase (rxn10220_c0), EC 2.7.7.41
   CTP + 1,2-diisoheptadecanoyl-sn-glycerol 3-phosphate ⇌ PPi + H+ + CDP-1,2-diisoheptadecanoylglycerol  (cytosol)
   Genes: KSE_RS25980

59. isoheptadecanoyl-CDPdiacylglycerol-serine O-phosphatidyltransferase (rxn10226_c0), EC 2.7.8.8
   L-Serine + CDP-1,2-diisoheptadecanoylglycerol → CMP + 2 H+ + Diisoheptadecanoylphosphatidylserine  (cytosol)
   Genes: KSE_RS27920

60. isoheptadecanoyl-phosphatidylserine decarboxylase (rxn10232_c0), EC 4.1.1.65
   2 H+ + Diisoheptadecanoylphosphatidylserine ⇌ CO2 + Diisoheptadecanoylphosphatidylethanolamine  (cytosol)
   Genes: KSE_RS27925

61. isoheptadecanoyl-CDPdiacylglycerol:sn-glycerol-3-phosphate 3-phosphatidyltransferase (rxn10259_c0), EC 2.7.8.5
   Glycerol-3-phosphate + CDP-1,2-diisoheptadecanoylglycerol ⇌ CMP + Diisoheptadecanoylphosphatidylglycerophosphate  (cytosol)
   Genes: KSE_RS07050 and KSE_RS26440 and KSE_RS07510 and KSE_RS08670

62. isoheptadecanoyl-Phosphatidylglycerophosphate phosphohydrolase (rxn10265_c0), EC 3.1.3.27
   H2O + Diisoheptadecanoylphosphatidylglycerophosphate → Phosphate + H+ + Diisoheptadecanoylphosphatidylglycerol  (cytosol)

63. isoheptadecanoyl-glycerol-3-phosphate O-acyltransferase (rxn10205_c0), EC 2.3.1.15
   Glycerol-3-phosphate + fa11coa → CoA + 1-isoheptadecanoyl-sn-glycerol 3-phosphate  (cytosol)

64. 3-methylbutanoyl-CoA:[acyl-carrier-protein] transferase (rxn05383_c0), EC 2.3.1.0
   Isovaleryl-CoA + ACP ⇌ CoA + H+ + isovaleryl-ACP  (cytosol)
   Genes: KSE_RS31980 and KSE_RS14790 and KSE_RS32405 and KSE_RS34905 and KSE_RS36320 and KSE_RS34425 and KSE_RS29905 and KSE_RS34925 and KSE_RS34920 and KSE_RS34870 and KSE_RS13390 and KSE_RS34910 and KSE_RS34915 and KSE_RS36335 and KSE_RS07770 and KSE_RS32400 and KSE_RS34930 and KSE_RS20850 and KSE_RS36500 and KSE_RS32410 and KSE_RS34845 and KSE_RS12220

65. 3-methylbutanoyl-ACP:malonyl-[acyl-carrier-protein] C-acyltransferase (decarboxylating) (rxn05384_c0), EC 2.3.1.0
   Malonyl-acyl-carrierprotein- + isovaleryl-ACP → CO2 + ACP + 5-methyl-3-oxo-hexanoyl-ACP  (cytosol)
   Genes: KSE_RS13445 and KSE_RS13455 and KSE_RS12235 and KSE_RS33310 and KSE_RS20910 and KSE_RS36260 and KSE_RS32190 and KSE_RS19685 and KSE_RS32385 and KSE_RS29435 and KSE_RS32555 and KSE_RS07340 and KSE_RS32620 and KSE_RS29250 and KSE_RS35330 and KSE_RS12225 and KSE_RS36280 and KSE_RS32175 and KSE_RS16325 and KSE_RS33295

66. 5-methyl-3-oxo-hexanoyl-ACP:NADP+ oxidoreductase (rxn05385_c0), EC 1.1.1.0
   NADPH + H+ + 5-methyl-3-oxo-hexanoyl-ACP ⇌ NADP + 5-methyl-3-hydroxy-hexanoyl-ACP  (cytosol)
   Genes: KSE_RS36265 and KSE_RS28660 and KSE_RS35300 and KSE_RS08100 and KSE_RS32610 and KSE_RS37540 and KSE_RS05475 and KSE_RS08945 and KSE_RS27720 and KSE_RS07375 and KSE_RS36610 and KSE_RS27135 and KSE_RS01820 and KSE_RS23450 and KSE_RS37225 and KSE_RS28160 and KSE_RS37010 and KSE_RS29235 and KSE_RS09860 and KSE_RS06305 and KSE_RS20885 and KSE_RS30970 and KSE_RS31865 and KSE_RS26940 and KSE_RS08590 and KSE_RS23145 and KSE_RS18065 and KSE_RS00395 and KSE_RS28855 and KSE_RS36975 and KSE_RS28995 and KSE_RS26260 and KSE_RS03835

67. 5-methyl-3-hydroxy-hexanoyl-ACP hydro-lyase (rxn05386_c0), EC 4.2.1.0
   5-methyl-3-hydroxy-hexanoyl-ACP → H2O + 5-methyl-trans-hex-2-enoyl-ACP  (cytosol)

68. 5-methyl-trans-hex-2-enoyl-ACP:NAD+ oxidoreductase (A-specific) (rxn05439_c0), EC 1.3.1.0
   NADH + H+ + 5-methyl-trans-hex-2-enoyl-ACP → NAD + 5-methyl-hexanoyl-ACP  (cytosol)
   Genes: KSE_RS28240

69. 5-methyl-hexanoyl-ACP:malonyl-[acyl-carrier-protein] C-acyltransferase (decarboxylating) (rxn05388_c0), EC 2.3.1.0
   Malonyl-acyl-carrierprotein- + 5-methyl-hexanoyl-ACP → CO2 + ACP + 7-methyl-3-oxo-octanoyl-ACP  (cytosol)
   Genes: KSE_RS13445 and KSE_RS19685 and KSE_RS12235 and KSE_RS33310 and KSE_RS20910 and KSE_RS32385 and KSE_RS32190 and KSE_RS13455 and KSE_RS36260 and KSE_RS29435 and KSE_RS32555 and KSE_RS07340 and KSE_RS32620 and KSE_RS29250 and KSE_RS35330 and KSE_RS12225 and KSE_RS36280 and KSE_RS32175 and KSE_RS16325 and KSE_RS33295

70. 7-methyl-3-oxo-octanoyl-ACP:NADP+ oxidoreductase (rxn05389_c0), EC 1.1.1.0
   NADPH + H+ + 7-methyl-3-oxo-octanoyl-ACP ⇌ NADP + 7-methyl-3-hydroxy-octanoyl-ACP  (cytosol)
   Genes: KSE_RS36265 and KSE_RS28660 and KSE_RS35300 and KSE_RS08100 and KSE_RS32610 and KSE_RS05475 and KSE_RS37540 and KSE_RS08945 and KSE_RS27720 and KSE_RS07375 and KSE_RS36610 and KSE_RS23450 and KSE_RS01820 and KSE_RS27135 and KSE_RS28160 and KSE_RS37010 and KSE_RS37225 and KSE_RS29235 and KSE_RS09860 and KSE_RS06305 and KSE_RS30970 and KSE_RS20885 and KSE_RS31865 and KSE_RS26940 and KSE_RS08590 and KSE_RS23145 and KSE_RS18065 and KSE_RS28855 and KSE_RS00395 and KSE_RS36975 and KSE_RS28995 and KSE_RS26260 and KSE_RS03835

71. 7-methyl-3-hydroxy-octanoyl-ACP hydro-lyase (rxn05390_c0), EC 4.2.1.0
   7-methyl-3-hydroxy-octanoyl-ACP → H2O + 7-methyl-trans-oct-2-enoyl-ACP  (cytosol)

72. 7-methyl-trans-oct-2-enoyl-ACP:NAD+ oxidoreductase (A-specific) (rxn05440_c0), EC 1.3.1.0
   NADH + H+ + 7-methyl-trans-oct-2-enoyl-ACP → NAD + 7-methyl-octanoyl-ACP  (cytosol)
   Genes: KSE_RS28240

73. 7-methyl-octanoyl-ACP:malonyl-[acyl-carrier-protein] C-acyltransferase (decarboxylating) (rxn05392_c0), EC 2.3.1.0
   Malonyl-acyl-carrierprotein- + 7-methyl-octanoyl-ACP → CO2 + ACP + 9-methyl-3-oxo-decanoyl-ACP  (cytosol)
   Genes: KSE_RS13445 and KSE_RS13455 and KSE_RS12235 and KSE_RS33310 and KSE_RS20910 and KSE_RS36260 and KSE_RS32190 and KSE_RS32385 and KSE_RS19685 and KSE_RS29435 and KSE_RS32555 and KSE_RS32620 and KSE_RS07340 and KSE_RS29250 and KSE_RS35330 and KSE_RS12225 and KSE_RS36280 and KSE_RS32175 and KSE_RS16325 and KSE_RS33295

74. 9-methyl-3-oxo-decanoyl-ACP:NADP+ oxidoreductase (rxn05393_c0), EC 1.1.1.0
   NADPH + H+ + 9-methyl-3-oxo-decanoyl-ACP ⇌ NADP + 9-methyl-3-hydroxy-decanoyl-ACP  (cytosol)
   Genes: KSE_RS36265 and KSE_RS28660 and KSE_RS35300 and KSE_RS08100 and KSE_RS32610 and KSE_RS05475 and KSE_RS37540 and KSE_RS08945 and KSE_RS27720 and KSE_RS07375 and KSE_RS36610 and KSE_RS27135 and KSE_RS01820 and KSE_RS23450 and KSE_RS28160 and KSE_RS37010 and KSE_RS37225 and KSE_RS29235 and KSE_RS09860 and KSE_RS06305 and KSE_RS30970 and KSE_RS20885 and KSE_RS31865 and KSE_RS26940 and KSE_RS08590 and KSE_RS23145 and KSE_RS18065 and KSE_RS00395 and KSE_RS28855 and KSE_RS36975 and KSE_RS28995 and KSE_RS26260 and KSE_RS03835